Fatty acid synthesis in Acinetobacter baumannii AB5256 (part 1 of 2)
Subsystem of AGORA2 Acinetobacter baumannii AB5256, a genome-scale metabolic model of Acinetobacter baumannii AB5256, version 2.01. It holds 131 reactions and 28 genes.

- 10-methyl-trans-undec-2-enoyl-ACP + proton + Nicotinamide adenine dinucleotide - reduced => 10-methyl-undecanoyl-ACP + Nicotinamide adenine dinucleotide in the cytosol. 10-methyl-trans-undec-2-enoyl-ACPNAD+ oxidoreductase (A-specific) (EC 1.3.1.9), encoded by H022_RS0105660. MetaNetX MNXR27722.
- 10-methyl-undecanoyl-ACP + proton + Malonyl-[acyl-carrier protein] => 12-methyl-3-oxo-tridecanoyl-ACP + acyl carrier protein + Carbon dioxide in the cytosol. 10-methyl-undecanoyl-ACPmalonyl-[acyl-carrier-protein] C-acyltransferase (decarboxylating) (EC 2.3.1.41), encoded by H022_RS0110050 and unknown gene. MetaNetX MNXR47572.
- 12-methyl-3-oxo-tridecanoyl-ACP + proton + Nicotinamide adenine dinucleotide phosphate - reduced <=> 12-methyl-3-hydroxy-tridecanoyl-ACP + Nicotinamide adenine dinucleotide phosphate in the cytosol. 12-methyl-3-oxo-tridecanoyl-ACPNADP+ oxidoreductase (EC 1.1.1.100), encoded by H022_RS0108935 or H022_RS0114470 or H022_RS0108100 or H022_RS0108870 or H022_RS0115710. MetaNetX MNXR27700.
- acyl carrier protein + Carbon dioxide + Water + Myristoyl-ACP (n-C14:0ACP) + 2 Nicotinamide adenine dinucleotide phosphate => Dodecanoyl-ACP (n-C12:0ACP) + 3 proton + Malonyl-[acyl-carrier protein] + 2 Nicotinamide adenine dinucleotide phosphate - reduced in the cytosol. Fatty-acyl-ACP synthase (n-C14:0ACP), reversed, no gene assigned. MetaNetX MNXR55397.
- Dodecanoyl-ACP (n-C12:0ACP) + proton + Malonyl-[acyl-carrier protein] => 3-Oxotetradecanoyl-[acyl-carrier protein] + acyl carrier protein + Carbon dioxide in the cytosol. 3-oxoacyl-[acyl-carrier-protein] synthase (n-C14:0) (EC 2.3.1.41), encoded by (unknown gene and H022_RS0110050) or (H022_RS0108315 or H022_RS0104505). MetaNetX MNXR81382.
- 3-Oxotetradecanoyl-[acyl-carrier protein] + proton + Nicotinamide adenine dinucleotide phosphate - reduced <=> (R)-3-Hydroxytetradecanoyl-[acyl-carrier protein] + Nicotinamide adenine dinucleotide phosphate in the cytosol. 3-oxoacyl-[acyl-carrier-protein] reductase (n-C14:0) (EC 1.1.1.100), encoded by H022_RS0108935 or H022_RS0114470 or H022_RS0108100 or H022_RS0108870 or H022_RS0115710. MetaNetX MNXR68185.
- (R)-3-Hydroxytetradecanoyl-[acyl-carrier protein] => Water + trans-Tetradec-2-enoyl-[acyl-carrier protein] in the cytosol. 3-hydroxyacyl-[acyl-carrier-protein] dehydratase (n-C14:0) (EC 4.2.1.59), no gene assigned. MetaNetX MNXR68170.
- proton + Nicotinamide adenine dinucleotide - reduced + trans-Tetradec-2-enoyl-[acyl-carrier protein] => Myristoyl-ACP (n-C14:0ACP) + Nicotinamide adenine dinucleotide in the cytosol. enoyl-[acyl-carrier-protein] reductase (NADH) (n-C14:0) (EC 1.3.1.9), encoded by H022_RS0105660. MetaNetX MNXR68773.
- proton + Malonyl-[acyl-carrier protein] + Myristoyl-ACP (n-C14:0ACP) => 3-Oxohexadecanoyl-[acyl-carrier protein] + acyl carrier protein + Carbon dioxide in the cytosol. 3-oxoacyl-[acyl-carrier-protein] synthase (n-C16:0) (EC 2.3.1.41), encoded by (unknown gene and H022_RS0110050) or (H022_RS0104505 or H022_RS0108315). MetaNetX MNXR81383.
- 3-Oxohexadecanoyl-[acyl-carrier protein] + proton + Nicotinamide adenine dinucleotide phosphate - reduced <=> R-3-hydroxypalmitoyl-[acyl-carrier protein] + Nicotinamide adenine dinucleotide phosphate in the cytosol. 3-oxoacyl-[acyl-carrier-protein] reductase (n-C16:0) (EC 1.1.1.100), encoded by H022_RS0115710 or H022_RS0108870 or H022_RS0108935 or H022_RS0108100 or H022_RS0114470. MetaNetX MNXR68186.
- proton + Malonyl-[acyl-carrier protein] + Octanoyl-ACP (n-C8:0ACP) => 3-Oxodecanoyl-[acyl-carrier protein] + acyl carrier protein + Carbon dioxide in the cytosol. 3-oxoacyl-[acyl-carrier-protein] synthase (n-C10:0) (EC 2.3.1.41), encoded by (H022_RS0110050 and unknown gene) or (H022_RS0108315 or H022_RS0104505). MetaNetX MNXR81380.
- 3-Oxodecanoyl-[acyl-carrier protein] + proton + Nicotinamide adenine dinucleotide phosphate - reduced <=> (R)-3-Hydroxydecanoyl-[acyl-carrier protein] + Nicotinamide adenine dinucleotide phosphate in the cytosol. 3-oxoacyl-[acyl-carrier-protein] reductase (n-C10:0) (EC 1.1.1.100), encoded by H022_RS0108935 or H022_RS0108100 or H022_RS0114470 or H022_RS0115710 or H022_RS0108870. MetaNetX MNXR68183.
- (R)-3-Hydroxydecanoyl-[acyl-carrier protein] => Water + trans-Dec-2-enoyl-[acyl-carrier protein] in the cytosol. 3-hydroxyacyl-[acyl-carrier-protein] dehydratase (n-C10:0) (EC 4.2.1.59), no gene assigned. MetaNetX MNXR68167.
- proton + Nicotinamide adenine dinucleotide - reduced + trans-Dec-2-enoyl-[acyl-carrier protein] => Decanoyl-ACP (n-C10:0ACP) + Nicotinamide adenine dinucleotide in the cytosol. enoyl-[acyl-carrier-protein] reductase (NADH) (n-C10:0) (EC 1.3.1.9), encoded by H022_RS0105660. MetaNetX MNXR68768.
- Decanoyl-ACP (n-C10:0ACP) + proton + Malonyl-[acyl-carrier protein] => 3-Oxododecanoyl-[acyl-carrier protein] + acyl carrier protein + Carbon dioxide in the cytosol. 3-oxoacyl-[acyl-carrier-protein] synthase (n-C12:0) (EC 2.3.1.41), encoded by (unknown gene and H022_RS0110050) or (H022_RS0108315 or H022_RS0104505). MetaNetX MNXR81381.
- 3-Oxododecanoyl-[acyl-carrier protein] + proton + Nicotinamide adenine dinucleotide phosphate - reduced <=> (R)-3-Hydroxydodecanoyl-[acyl-carrier protein] + Nicotinamide adenine dinucleotide phosphate in the cytosol. 3-oxoacyl-[acyl-carrier-protein] reductase (n-C12:0) (EC 1.1.1.100), encoded by H022_RS0115710 or H022_RS0108870 or H022_RS0108935 or H022_RS0108100 or H022_RS0114470. MetaNetX MNXR68184.
- (R)-3-Hydroxydodecanoyl-[acyl-carrier protein] => Water + trans-Dodec-2-enoyl-[acyl-carrier protein] in the cytosol. 3-hydroxyacyl-[acyl-carrier-protein] dehydratase (n-C12:0) (EC 4.2.1.59), no gene assigned. MetaNetX MNXR68168.
- proton + Nicotinamide adenine dinucleotide - reduced + trans-Dodec-2-enoyl-[acyl-carrier protein] => Dodecanoyl-ACP (n-C12:0ACP) + Nicotinamide adenine dinucleotide in the cytosol. enoyl-[acyl-carrier-protein] reductase (NADH) (n-C12:0) (EC 1.3.1.9), encoded by H022_RS0105660. MetaNetX MNXR68770.
- 10-methyl-dodecanoyl-ACP + proton + Malonyl-[acyl-carrier protein] => 12-methyl-3-oxo-tetra-decanoyl-ACP + acyl carrier protein + Carbon dioxide in the cytosol. 10-methyl-dodecanoyl-ACPmalonyl-[acyl-carrier-protein] C-acyltransferase (decarboxylating) (EC 2.3.1.41), encoded by H022_RS0110050 and unknown gene. MetaNetX MNXR47558.
- 12-methyl-3-oxo-tetra-decanoyl-ACP + proton + Nicotinamide adenine dinucleotide phosphate - reduced <=> 12-methyl-3-hydroxy-tetra-decanoyl-ACP + Nicotinamide adenine dinucleotide phosphate in the cytosol. 12-methyl-3-oxo-tetra-decanoyl-ACPNADP+ oxidoreductase (EC 1.1.1.100), encoded by H022_RS0114470 or H022_RS0108935 or H022_RS0108100 or H022_RS0115710 or H022_RS0108870. MetaNetX MNXR27650.
- 12-methyl-3-hydroxy-tetra-decanoyl-ACP => 12-methyl-trans-tetra-dec-2-enoyl-ACP + Water in the cytosol. 12-methyl-3-hydroxy-tetra-decanoyl-ACP hydro-lyase (EC 4.2.1.59), no gene assigned. MetaNetX MNXR27651.
- 12-methyl-trans-tetra-dec-2-enoyl-ACP + proton + Nicotinamide adenine dinucleotide - reduced => 12-methyl-tetra-decanoyl-ACP + Nicotinamide adenine dinucleotide in the cytosol. 12-methyl-trans-tetra-dec-2-enoyl-ACPNAD+ oxidoreductase (A-specific) (EC 1.3.1.9), encoded by H022_RS0105660. MetaNetX MNXR27711.
- 12-methyl-tetra-decanoyl-ACP + proton + Malonyl-[acyl-carrier protein] => 14-methyl-3-oxo-hexa-decanoyl-ACP + acyl carrier protein + Carbon dioxide in the cytosol. 12-methyl-tetra-decanoyl-ACPmalonyl-[acyl-carrier-protein] C-acyltransferase (decarboxylating) (EC 2.3.1.41), encoded by unknown gene and H022_RS0110050. MetaNetX MNXR47559.
- 14-methyl-3-oxo-hexa-decanoyl-ACP + proton + Nicotinamide adenine dinucleotide phosphate - reduced <=> 14-methyl-3-hydroxy-hexa-decanoyl-ACP + Nicotinamide adenine dinucleotide phosphate in the cytosol. 14-methyl-3-oxo-hexa-decanoyl-ACPNADP+ oxidoreductase (EC 1.1.1.100), encoded by H022_RS0115710 or H022_RS0108870 or H022_RS0108100 or H022_RS0108935 or H022_RS0114470. MetaNetX MNXR27654.
- 14-methyl-3-hydroxy-hexa-decanoyl-ACP => 14-methyl-trans-hexa-dec-2-enoyl-ACP + Water in the cytosol. 14-methyl-3-hydroxy-hexa-decanoyl-ACP hydro-lyase (EC 4.2.1.59), no gene assigned. MetaNetX MNXR27655.
- 14-methyl-trans-hexa-dec-2-enoyl-ACP + proton + Nicotinamide adenine dinucleotide - reduced => 14-methyl-hexa-decanoyl-ACP + Nicotinamide adenine dinucleotide in the cytosol. 14-methyl-trans-hexa-dec-2-enoyl-ACPNAD+ oxidoreductase (A-specific) (EC 1.3.1.9), encoded by H022_RS0105660. MetaNetX MNXR27712.
- 11-methyl-dodecanoyl-ACP + proton + Malonyl-[acyl-carrier protein] => 13-methyl-3-oxo-tetra-decanoyl-ACP + acyl carrier protein + Carbon dioxide in the cytosol. 11-methyl-dodecanoyl-ACPmalonyl-[acyl-carrier-protein] C-acyltransferase (decarboxylating) (EC 2.3.1.41), encoded by H022_RS0110050 and unknown gene. MetaNetX MNXR47565.
- 13-methyl-3-oxo-tetra-decanoyl-ACP + proton + Nicotinamide adenine dinucleotide phosphate - reduced <=> 13-methyl-3-hydroxy-tetra-decanoyl-ACP + Nicotinamide adenine dinucleotide phosphate in the cytosol. 13-methyl-3-oxo-tetra-decanoyl-ACPNADP+ oxidoreductase (EC 1.1.1.100), encoded by H022_RS0108935 or H022_RS0114470 or H022_RS0108100 or H022_RS0115710 or H022_RS0108870. MetaNetX MNXR27675.
- 13-methyl-3-hydroxy-tetra-decanoyl-ACP => 13-methyl-trans-tetra-dec-2-enoyl-ACP + Water in the cytosol. 13-methyl-3-hydroxy-tetra-decanoyl-ACP hydro-lyase (EC 4.2.1.59), no gene assigned. MetaNetX MNXR27676.
- 13-methyl-trans-tetra-dec-2-enoyl-ACP + proton + Nicotinamide adenine dinucleotide - reduced => 13-methyl-tetra-decanoyl-ACP + Nicotinamide adenine dinucleotide in the cytosol. 13-methyl-trans-tetra-dec-2-enoyl-ACPNAD+ oxidoreductase (A-specific) (EC 1.3.1.9), encoded by H022_RS0105660. MetaNetX MNXR27717.
- 13-methyl-tetra-decanoyl-ACP + proton + Malonyl-[acyl-carrier protein] => 15-methyl-3-oxo-hexa-decanoyl-ACP + acyl carrier protein + Carbon dioxide in the cytosol. 13-methyl-tetra-decanoyl-ACPmalonyl-[acyl-carrier-protein] C-acyltransferase (decarboxylating) (EC 2.3.1.41), encoded by unknown gene and H022_RS0110050. MetaNetX MNXR47566.
- 15-methyl-3-oxo-hexa-decanoyl-ACP + proton + Nicotinamide adenine dinucleotide phosphate - reduced <=> 15-methyl-3-hydroxy-hexa-decanoyl-ACP + Nicotinamide adenine dinucleotide phosphate in the cytosol. 15-methyl-3-oxo-hexa-decanoyl-ACPNADP+ oxidoreductase (EC 1.1.1.100), encoded by H022_RS0108870 or H022_RS0115710 or H022_RS0108935 or H022_RS0108100 or H022_RS0114470. MetaNetX MNXR27679.
- 15-methyl-3-hydroxy-hexa-decanoyl-ACP => 15-methyl-trans-hexa-dec-2-enoyl-ACP + Water in the cytosol. 15-methyl-3-hydroxy-hexa-decanoyl-ACP hydro-lyase (EC 4.2.1.59), no gene assigned. MetaNetX MNXR27680.
- 15-methyl-trans-hexa-dec-2-enoyl-ACP + proton + Nicotinamide adenine dinucleotide - reduced => 15-methyl-hexa-decanoyl-ACP + Nicotinamide adenine dinucleotide in the cytosol. 15-methyl-trans-hexa-dec-2-enoyl-ACPNAD+ oxidoreductase (A-specific) (EC 1.3.1.9), encoded by H022_RS0105660. MetaNetX MNXR27718.
- 12-methyl-tridecanoyl-ACP + proton + Malonyl-[acyl-carrier protein] => 14-methyl-3-oxo-pentadecanoyl-ACP + acyl carrier protein + Carbon dioxide in the cytosol. 12-methyl-tridecanoyl-ACPmalonyl-[acyl-carrier-protein] C-acyltransferase (decarboxylating) (EC 2.3.1.41), encoded by H022_RS0110050 and unknown gene. MetaNetX MNXR47573.
- 14-methyl-3-oxo-pentadecanoyl-ACP + proton + Nicotinamide adenine dinucleotide phosphate - reduced <=> 14-methyl-3-hydroxy-pentadecanoyl-ACP + Nicotinamide adenine dinucleotide phosphate in the cytosol. 14-methyl-3-oxo-pentadecanoyl-ACPNADP+ oxidoreductase (EC 1.1.1.100), encoded by H022_RS0108935 or H022_RS0108100 or H022_RS0114470 or H022_RS0115710 or H022_RS0108870. MetaNetX MNXR27704.
- proton + Malonyl-[acyl-carrier protein] + Palmitoyl-ACP (n-C16:0ACP) => 3-Oxooctadecanoyl-[acyl-carrier protein] + acyl carrier protein + Carbon dioxide in the cytosol. 3-oxoacyl-[acyl-carrier-protein] synthase (n-C18:0) (EC 2.3.1.41), encoded by H022_RS0110050 and unknown gene. MetaNetX MNXR79893.
- 3-Oxooctadecanoyl-[acyl-carrier protein] + proton + Nicotinamide adenine dinucleotide phosphate - reduced <=> (R)-3-Hydroxyoctadecanoyl-[acyl-carrier protein] + Nicotinamide adenine dinucleotide phosphate in the cytosol. 3-oxoacyl-[acyl-carrier-protein] reductase (n-C18:0) (EC 1.1.1.100), encoded by H022_RS0108100 or H022_RS0108935 or H022_RS0114470 or H022_RS0108870 or H022_RS0115710. MetaNetX MNXR27735.
- (R)-3-Hydroxyoctadecanoyl-[acyl-carrier protein] => Water + trans-octadec-2-enoyl-[acyl-carrier protein] in the cytosol. 3-hydroxyacyl-[acyl-carrier-protein] dehydratase (n-C18:0) (EC 4.2.1.59), no gene assigned. MetaNetX MNXR27736.
- proton + Nicotinamide adenine dinucleotide - reduced + trans-octadec-2-enoyl-[acyl-carrier protein] => Nicotinamide adenine dinucleotide + Octadecanoyl-ACP (n-C18:0ACP) in the cytosol. enoyl-[acyl-carrier-protein] reductase (NADH) (n-C18:0) (EC 1.3.1.9), encoded by H022_RS0105660. MetaNetX MNXR27738.
- 2-methylpropionyl-ACP,isobutyryl-ACP + proton + Malonyl-[acyl-carrier protein] => 4-methyl-3-oxo-pentanoyl-ACP + acyl carrier protein + Carbon dioxide in the cytosol. 2-methylpropionyl-ACPmalonyl-[acyl-carrier-protein] C-acyltransferase (decarboxylating) (EC 2.3.1.41), encoded by H022_RS0110050 and unknown gene. MetaNetX MNXR47568.
- 4-methyl-3-oxo-pentanoyl-ACP + proton + Nicotinamide adenine dinucleotide phosphate - reduced <=> 4-methyl-3-hydroxy-pentanoyl-ACP + Nicotinamide adenine dinucleotide phosphate in the cytosol. 4-methyl-3-oxo-pentanoyl-ACPNADP+ oxidoreductase (EC 1.1.1.100), encoded by H022_RS0108100 or H022_RS0108935 or H022_RS0114470 or H022_RS0108870 or H022_RS0115710. MetaNetX MNXR27684.
- 3-methylbutanoyl-ACP,isovaleryl-ACP + proton + Malonyl-[acyl-carrier protein] => 5-methyl-3-oxo-hexanoyl-ACP + acyl carrier protein + Carbon dioxide in the cytosol. 3-methylbutanoyl-ACPmalonyl-[acyl-carrier-protein] C-acyltransferase (decarboxylating) (EC 2.3.1.41), encoded by H022_RS0110050 and unknown gene. MetaNetX MNXR47561.
- 5-methyl-3-oxo-hexanoyl-ACP + proton + Nicotinamide adenine dinucleotide phosphate - reduced <=> 5-methyl-3-hydroxy-hexanoyl-ACP + Nicotinamide adenine dinucleotide phosphate in the cytosol. 5-methyl-3-oxo-hexanoyl-ACPNADP+ oxidoreductase (EC 1.1.1.100), encoded by H022_RS0108100 or H022_RS0108935 or H022_RS0114470 or H022_RS0115710 or H022_RS0108870. MetaNetX MNXR27659.
- 5-methyl-3-hydroxy-hexanoyl-ACP => 5-methyl-trans-hex-2-enoyl-ACP + Water in the cytosol. 5-methyl-3-hydroxy-hexanoyl-ACP hydro-lyase (EC 4.2.1.59), no gene assigned. MetaNetX MNXR27660.
- 5-methyl-trans-hex-2-enoyl-ACP + proton + Nicotinamide adenine dinucleotide - reduced => 5-methyl-hexanoyl-ACP + Nicotinamide adenine dinucleotide in the cytosol. 5-methyl-trans-hex-2-enoyl-ACPNAD+ oxidoreductase (A-specific) (EC 1.3.1.9), encoded by H022_RS0105660. MetaNetX MNXR27713.
- 5-methyl-hexanoyl-ACP + proton + Malonyl-[acyl-carrier protein] => 7-methyl-3-oxo-octanoyl-ACP + acyl carrier protein + Carbon dioxide in the cytosol. 5-methyl-hexanoyl-ACPmalonyl-[acyl-carrier-protein] C-acyltransferase (decarboxylating) (EC 2.3.1.41), encoded by H022_RS0110050 and unknown gene. MetaNetX MNXR47562.
- 7-methyl-3-oxo-octanoyl-ACP + proton + Nicotinamide adenine dinucleotide phosphate - reduced <=> 7-methyl-3-hydroxy-octanoyl-ACP + Nicotinamide adenine dinucleotide phosphate in the cytosol. 7-methyl-3-oxo-octanoyl-ACPNADP+ oxidoreductase (EC 1.1.1.100), encoded by H022_RS0114470 or H022_RS0108935 or H022_RS0108100 or H022_RS0108870 or H022_RS0115710. MetaNetX MNXR27663.
- 7-methyl-3-hydroxy-octanoyl-ACP => 7-methyl-trans-oct-2-enoyl-ACP + Water in the cytosol. 7-methyl-3-hydroxy-octanoyl-ACP hydro-lyase (EC 4.2.1.59), no gene assigned. MetaNetX MNXR27664.
- 7-methyl-trans-oct-2-enoyl-ACP + proton + Nicotinamide adenine dinucleotide - reduced => 7-methyl-octanoyl-ACP + Nicotinamide adenine dinucleotide in the cytosol. 7-methyl-trans-oct-2-enoyl-ACPNAD+ oxidoreductase (A-specific) (EC 1.3.1.9), encoded by H022_RS0105660. MetaNetX MNXR27714.
- 7-methyl-octanoyl-ACP + proton + Malonyl-[acyl-carrier protein] => 9-methyl-3-oxo-decanoyl-ACP + acyl carrier protein + Carbon dioxide in the cytosol. 7-methyl-octanoyl-ACPmalonyl-[acyl-carrier-protein] C-acyltransferase (decarboxylating) (EC 2.3.1.41), encoded by unknown gene and H022_RS0110050. MetaNetX MNXR47563.
- 9-methyl-3-oxo-decanoyl-ACP + proton + Nicotinamide adenine dinucleotide phosphate - reduced <=> 9-methyl-3-hydroxy-decanoyl-ACP + Nicotinamide adenine dinucleotide phosphate in the cytosol. 9-methyl-3-oxo-decanoyl-ACPNADP+ oxidoreductase (EC 1.1.1.100), encoded by H022_RS0115710 or H022_RS0108870 or H022_RS0108935 or H022_RS0114470 or H022_RS0108100. MetaNetX MNXR27667.
- 9-methyl-3-hydroxy-decanoyl-ACP => 9-methyl-trans-dec-2-enoyl-ACP + Water in the cytosol. 9-methyl-3-hydroxy-decanoyl-ACP hydro-lyase (EC 4.2.1.59), no gene assigned. MetaNetX MNXR27668.
- 9-methyl-trans-dec-2-enoyl-ACP + proton + Nicotinamide adenine dinucleotide - reduced => 9-methyl-decanoyl-ACP + Nicotinamide adenine dinucleotide in the cytosol. 9-methyl-trans-dec-2-enoyl-ACPNAD+ oxidoreductase (A-specific) (EC 1.3.1.9), encoded by H022_RS0105660. MetaNetX MNXR27715.
- 9-methyl-decanoyl-ACP + proton + Malonyl-[acyl-carrier protein] => 11-methyl-3-oxo-dodecanoyl-ACP + acyl carrier protein + Carbon dioxide in the cytosol. 9-methyl-decanoyl-ACPmalonyl-[acyl-carrier-protein] C-acyltransferase (decarboxylating) (EC 2.3.1.41), encoded by unknown gene and H022_RS0110050. MetaNetX MNXR47564.
- 11-methyl-3-oxo-dodecanoyl-ACP + proton + Nicotinamide adenine dinucleotide phosphate - reduced <=> 11-methyl-3-hydroxy-dodecanoyl-ACP + Nicotinamide adenine dinucleotide phosphate in the cytosol. 11-methyl-3-oxo-dodecanoyl-ACPNADP+ oxidoreductase (EC 1.1.1.100), encoded by H022_RS0108935 or H022_RS0108100 or H022_RS0114470 or H022_RS0115710 or H022_RS0108870. MetaNetX MNXR27671.
- 11-methyl-3-hydroxy-dodecanoyl-ACP => 11-methyl-trans-dodec-2-enoyl-ACP + Water in the cytosol. 11-methyl-3-hydroxy-dodecanoyl-ACP hydro-lyase (EC 4.2.1.59), no gene assigned. MetaNetX MNXR27672.
- 11-methyl-trans-dodec-2-enoyl-ACP + proton + Nicotinamide adenine dinucleotide - reduced => 11-methyl-dodecanoyl-ACP + Nicotinamide adenine dinucleotide in the cytosol. 11-methyl-trans-dodec-2-enoyl-ACPNAD+ oxidoreductase (A-specific) (EC 1.3.1.9), encoded by H022_RS0105660. MetaNetX MNXR27716.
- 2-methylbutanoyl-ACP,2-methylbutyryl-ACP + proton + Malonyl-[acyl-carrier protein] => 4-methyl-3-oxo-hexanoyl-ACP + acyl carrier protein + Carbon dioxide in the cytosol. 4-methyl-3-oxo-hexanoyl-ACPmalonyl-[acyl-carrier-protein] C-acyltransferase (decarboxylating) (EC 2.3.1.41), encoded by unknown gene and H022_RS0110050. MetaNetX MNXR47554.
- 4-methyl-3-oxo-hexanoyl-ACP + proton + Nicotinamide adenine dinucleotide phosphate - reduced <=> 4-methyl-3-hydroxy-hexanoyl-ACP + Nicotinamide adenine dinucleotide phosphate in the cytosol. 4-methyl-3-oxo-hexanoyl-ACPNADP+ oxidoreductase (EC 1.1.1.100), encoded by H022_RS0114470 or H022_RS0108935 or H022_RS0108100 or H022_RS0108870 or H022_RS0115710. MetaNetX MNXR27634.
- 4-methyl-3-hydroxy-hexanoyl-ACP => 4-methyl-trans-hex-2-enoyl-ACP + Water in the cytosol. 4-methyl-3-hydroxy-hexanoyl-ACP hydro-lyase (EC 4.2.1.59), no gene assigned. MetaNetX MNXR27635.
- 4-methyl-trans-hex-2-enoyl-ACP + proton + Nicotinamide adenine dinucleotide - reduced => 4-methyl-hexanoyl-ACP + Nicotinamide adenine dinucleotide in the cytosol. 4-methyl-trans-hex-2-enoyl-ACPNAD+ oxidoreductase (A-specific) (EC 1.3.1.9), encoded by H022_RS0105660. MetaNetX MNXR27707.
- 4-methyl-hexanoyl-ACP + proton + Malonyl-[acyl-carrier protein] => 6-methyl-3-oxo-octanoyl-ACP + acyl carrier protein + Carbon dioxide in the cytosol. 4-methyl-hexanoyl-ACPmalonyl-[acyl-carrier-protein] C-acyltransferase (decarboxylating) (EC 2.3.1.41), encoded by H022_RS0110050 and unknown gene. MetaNetX MNXR47555.
- 6-methyl-3-oxo-octanoyl-ACP + proton + Nicotinamide adenine dinucleotide phosphate - reduced <=> 6-methyl-3-hydroxy-octanoyl-ACP + Nicotinamide adenine dinucleotide phosphate in the cytosol. 6-methyl-3-oxo-octanoyl-ACPNADP+ oxidoreductase (EC 1.1.1.100), encoded by H022_RS0108935 or H022_RS0114470 or H022_RS0108100 or H022_RS0115710 or H022_RS0108870. MetaNetX MNXR27638.
- 6-methyl-3-hydroxy-octanoyl-ACP => 6-methyl-trans-oct-2-enoyl-ACP + Water in the cytosol. 6-methyl-3-hydroxy-octanoyl-ACP hydro-lyase (EC 4.2.1.59), no gene assigned. MetaNetX MNXR27639.